Citrate cycle (TCA cycle) in an organism or community that the file does not name
Subsystem of bin1_SPAdes_re-assembly_contigs.fa_assembly.RAST.mdl (vicru93/Community-scale-metabolic-modelling-in-AD), a genome-scale metabolic model of an organism or community that the file does not name. It holds 3 reactions and 16 genes.
The model file names no subsystems; reactions are grouped by the subsystem or pathway that their identifiers have in BiGG, VMH, KEGG or MetaCyc, so a group may be only a fragment of its pathway.

- ATP + Pyruvate + H2CO3 <=> ADP + Phosphate + Oxaloacetate + H+ in the cytosol. Pyruvate:carbon-dioxide ligase (ADP-forming) (EC 6.4.1.1), encoded by bin1_SPAdes_re-assembly_contigs.fa_assembly.RAST.CDS.208_mRNA and bin1_SPAdes_re-assembly_contigs.fa_assembly.RAST.CDS.1945 and bin1_SPAdes_re-assembly_contigs.fa_assembly.RAST.CDS.1945_mRNA and bin1_SPAdes_re-assembly_contigs.fa_assembly.RAST.CDS.208.
- L-Malate <=> H2O + Fumarate in the cytosol. (S)-malate hydro-lyase (fumarate-forming) (EC 4.2.1.2), encoded by bin1_SPAdes_re-assembly_contigs.fa_assembly.RAST.CDS.411 or bin1_SPAdes_re-assembly_contigs.fa_assembly.RAST.CDS.410.
- CoA + 2-Oxoglutarate + 2 Oxidizedferredoxin => CO2 + H+ + Succinyl-CoA + 2 Reducedferredoxin in the cytosol. 2-oxoglutarate:ferredoxin oxidoreductase (decarboxylating) (EC 1.2.7.3), encoded by bin1_SPAdes_re-assembly_contigs.fa_assembly.RAST.CDS.2044 and bin1_SPAdes_re-assembly_contigs.fa_assembly.RAST.CDS.2131 and bin1_SPAdes_re-assembly_contigs.fa_assembly.RAST.CDS.1777 and bin1_SPAdes_re-assembly_contigs.fa_assembly.RAST.CDS.258 and bin1_SPAdes_re-assembly_contigs.fa_assembly.RAST.CDS.2132 and bin1_SPAdes_re-assembly_contigs.fa_assembly.RAST.CDS.260 and bin1_SPAdes_re-assembly_contigs.fa_assembly.RAST.CDS.261 and bin1_SPAdes_re-assembly_contigs.fa_assembly.RAST.CDS.2130 and bin1_SPAdes_re-assembly_contigs.fa_assembly.RAST.CDS.1237 and bin1_SPAdes_re-assembly_contigs.fa_assembly.RAST.CDS.259.